One subsystem of 160491.19 (emmamglass/PATHGENN), a genome-scale metabolic model of Streptococcus pyogenes str. Manfredo: 6 reactions and 8 genes.
The model file names no subsystems; reactions are grouped by the subsystem or pathway that their identifiers have in BiGG, VMH, KEGG or MetaCyc, so a group may be only a fragment of its pathway.
Gene identifiers with a prefix, such as sula:BFU36_07145, appear to be sequence matches in KEGG and can belong to other species.

1. Ribulose Phosphate 3 Epimerase, EC 5.-.-.-, 5.1.3.1, 5.1.3.22
   L-ribulose-5-phosphate ⇌ L-Xylulose 5-phosphate  (cytosol)
   Genes: sula:BFU36_07145 or spf:SpyM50146

2. GALU, EC 2.7.7.9
   Glucose-1-phosphate + UTP ⇌ PPi + UDP-glucose  (cytosol)
   Genes: spf:SpyM51826 or spy:SPy_0224

3. L-ribulose-5-phosphate 4-epimerase, EC 5.1.3.4
   L-ribulose-5-phosphate ⇌ D-Xylulose5-phosphate  (cytosol)
   Genes: spf:SpyM50147

4. 3-dehydro-L-gulonate-6-phosphate carboxy-lyase, EC 4.1.1.85
   3-keto-L-gulonate-6-phosphate + H+ → CO2 + L-Xylulose 5-phosphate  (cytosol)
   Genes: spz:M5005_Spy0151

5. D-xylose:NADP+ 1-oxidoreductase, EC 1.1.1.179
   beta-D-Xylose + NADP ⇌ D-Xylonolactone + NADPH + H+  (cytosol)
   Genes: pta:HPL003_12505

6. 2-Dehydro-3-deoxy-D-gluconate:NAD+ 5-oxidoreductase, EC 1.1.1.125, 1.1.1.127
   NAD + 2-keto-3-deoxygluconate ⇌ 2,5-Diketo-3-deoxy-D-gluconate + NADH + H+  (cytosol)
   Genes: saga:M5M_08075

Genes: sula:BFU36_07145, spf:SpyM50146, spf:SpyM51826, spy:SPy_0224, spf:SpyM50147, spz:M5005_Spy0151, pta:HPL003_12505, saga:M5M_08075

Subsystem: Pentose and glucuronate interconversions